Entner-Doudoroff pathway II (non-phosphorylative) in Anaerobutyricum hallii DSM 3353
Subsystem of Generated by homology with MetaCyc database (JunGeng/Microbiota-D3), a genome-scale metabolic model of Anaerobutyricum hallii DSM 3353. It holds 3 reactions and 4 genes.

reaction | equation | compartment | EC | gene rule | PMID
enolase;phosphoglycerate enolase;phosphopyruvate hydratase | 2-phospho-D-glycerate <=> phosphoenolpyruvate + H2O | system | 4.2.1.11 | eno or eno | -
pyruvate kinase | ADP + phosphoenolpyruvate + H+ => ATP + pyruvate | system | 2.7.1.40 | pyk or KDJ91_RS04020 | -
pyruvate synthase;pyruvate:ferredoxin oxidoreductase;pyruvate ferredoxin oxidoreductase;pyruvate-ferredoxin oxidoreductase | CoA + 2 Oxidized-ferredoxins + pyruvate <=> acetyl-CoA + CO2 + H+ + 2 Reduced-ferredoxins | system | 1.2.7.1 | nifJ | -